One subsystem of AGORA2 Staphylococcus epidermidis VCU109, a genome-scale metabolic model of Staphylococcus epidermidis VCU109, version 2.01: 11 reactions and 17 genes.

- N-acetyl-D-glucosamine 6-phosphate(2-) <-> N-Acetyl-D-glucosamine 1-phosphate in the cytosol. Phosphoacetylglucosamine Mutase (EC 5.4.2.3), encoded by SEVCU107_RS04650 or WP_002495578.1.
- N-Acetyl-D-glucosamine 1-phosphate + H+ + UTP -> Diphosphate + UDP-N-acetyl-alpha-D-glucosamine(2-) in the cytosol. UDP-N-Acetylglucosamine Diphosphorylase (EC 2.7.7.23), encoded by 904330.3.190_5_4.peg.
- UDP-N-acetyl-alpha-D-glucosamine(2-) <-> UDP-N-acetyl-D-mannosamine in the cytosol. UDP-N-acetylglucosamine 2-epimerase (EC 5.1.3.14), encoded by SEVCU107_RS04770 or wecB [WP_001829933.1].
- UDP-N-acetyl-D-mannosamine + Undecaprenyl diphospho N-acetyl-glucosamine <-> N-Acetyl-beta-D-mannosaminyl-1,4-N-acetyl-D- glucosaminyldiphosphoundecaprenol + H+ + UDP in the cytosol. beta-1,4-N-acetylmannosaminyltransferase (EC 2.4.1.187), encoded by SEVCU107_RS08540 or WP_002495310.1.
- H2O + UDP-N-acetyl-alpha-D-glucosamine(2-) <-> N-acetyl-D-mannosamine + H+ + UDP in the cytosol. UDP-N-acetyl-D-glucosamine 2-epimerase (Hydrolysis) (EC 3.2.1.183, 5.1.3.14, 5.1.3.7), encoded by SEVCU107_RS04770 or wecB [WP_001829933.1].
- UDP-N-acetyl-alpha-D-glucosamine(2-) <-> UDP-N-acetyl-D-galactosamine(2-) in the cytosol. UDP-N-Acetylglucosamine 4-Epimerase (EC 5.1.3.7), encoded by EQW00_RS11050 [WP_001832307.1].
- Phosphoenolpyruvate + UDP-N-acetyl-alpha-D-glucosamine(2-) <-> phosphate + UDP-N-acetyl-3-O-(1-carboxyvinyl)-D-glucosamine in the cytosol. UDP-N-acetylglucosamine 1-carboxyvinyltransferase (EC 2.5.1.7), encoded by WP_002456243.1 or EQW00_RS04090 [WP_001829922.1] or SEVCU107_RS04815 or SEVCU107_RS04710.
- N-acetyl-D-glucosamine 6-phosphate(2-) + H2O -> Acetate + D-Glucosamine 6-phosphate in the cytosol. N-Acetylglucosamine-6-Phosphate Deacetylase (EC 3.5.1.25), encoded by SEVCU107_RS03090 or nagA [WP_001830343.1].
- D-Glucosamine 6-phosphate + H2O -> D-Fructose 6-phosphate + Ammonium in the cytosol. Glucosamine-6-Phosphate Deaminase (EC 3.5.99.6), encoded by nagB [WP_001832077.1] or SEVCU107_RS04105.
- D-Fructose 6-phosphate + L-glutamine -> D-Glucosamine 6-phosphate + L-glutamate in the cytosol. Glutamine-Fructose-6-Phosphate Transaminase (EC 2.6.1.16), encoded by 904330.3.1317.peg.
- UDP-glucosamine <-> UDP-galactosamine in the cytosol. UDPglucosamine 4-epimerase, encoded by EQW00_RS11050 [WP_001832307.1].

Genes: SEVCU107_RS04650, WP_002495578.1, SEVCU107_RS03090, nagA, EQW00_RS11050, nagB, SEVCU107_RS04105, 904330.3.1317.peg, SEVCU107_RS08540, WP_002495310.1, SEVCU107_RS04770, wecB, WP_002456243.1, EQW00_RS04090, SEVCU107_RS04815, SEVCU107_RS04710, 904330.3.190_5_4.peg

Subsystem: Aminosugar metabolism